Cardiolipin Biosynthesis CL(12:0/18:1(11Z)/18:1(9Z)/20:0) (SMP0007112, PW007970)

Organism: Saccharomyces cerevisiae
Category: Metabolite Pathway / Metabolic

Summary:
The biosynthesis of cardiolipin (CL) begins in the endoplasmic reticulum. Glycerone phosphate interacts with an NADPH resulting in the release of NADP and glycerol 3-phosphate. Glycerol 3-phosphate reacts with glycerol-3-phosphate O-acyltransferase resulting in the release of 1-acyl-sn-glycerol 3-phosphate (lysophosphatidic acid or LysoPA). The resulting compound reacts with an acyl-CoA via lysophosphatidate acyltransferase, resulting in the release of a phosphatidic acid (PA or 1,2-diacyl-sn-glycerol 3-phosphate). Phosphatidic acid is transported to the mitochondrial outer membrane. Once in, it gets transported into the mitochondrial inner membrane. The phosphatidic acid reacts with cytidine triphosphate through a phosphatidate cytidyltransferase resulting in the release of a CDP-diacylglycerol (CDP-DG). The resulting compound reacts with a glycerol 3-phosphate through a CDP-diacylglycerol-glycerol-3-phosphate 3-phosphatidyltransferase resulting in the release of cytidine monophosphate and phosphatidylglycerophosphate (PGP). PGP reacts with phosphatidylglycerophosphatase GEP4 resulting in the release of phosphatidylglycerol (PG). PG reacts with a CDP-DG through a cardiolipin synthase resulting in the release of CL and cytidine monophosphate. Cardiolipin remodelling begins with the removal of an acyl chain to form 1-monolysocardiolipin (1-MLCL) via the lipase Cld1p. This is followed by the enzyme Taz1p transferring an acyl chain from a phospholipid (e.g. phosphatidylcholine) to reform cardiolipin.

Proteins:
Glycerol-3-phosphate O-acyltransferase 2 (GPT2, P36148); Glycerol-3-phosphate O-acyltransferase 1 (SCT1, P32784); acyl-CoA:lyso-phospholipid acyltransferase (ALE1, Q08548); Probable 1-acyl-sn-glycerol-3-phosphate acyltransferase (SLC1, P33333); Lipase 4 (TGL4, P36165); Lysophosphatidic acid:oleoyl-CoA acyltransferase 1 (LOA1, Q06508); Lipase 5 (TGL5, Q12043); CDP-diacylglycerol--glycerol-3-phosphate 3-phosphatidyltransferase (PGS1, P25578); Phosphatidate cytidylyltransferase, mitochondrial (TAM41, P53230); Phosphatidylglycerophosphatase GEP4, mitochondrial (GEP4, P38812); Protein UPS1, mitochondrial (UPS1, Q05776); Mitochondrial distribution and morphology protein 34 (MDM34, P53083); Phosphatidate cytidylyltransferase (CDS1, P38221); Mitochondrial distribution and morphology protein 35 (MDM35, O60200); Maintenance of mitochondrial morphology protein 1 (MMM1, P41800); Mitochondrial distribution and morphology protein 10 (MDM10, P18409); Mitochondrial distribution and morphology protein 12 (MDM12, Q92328); Cardiolipin synthase (CMP-forming) (CRD1, Q07560); lipase Cldp1 (CENPK1137D_3078, N1P9W4); transacylase Taz1p (CENPK1137D_1833, N1NWI7)

Metabolites:
(2E)-Hexadecenoyl-CoA; 1-MLCL(0:0/16:0/16:0/16:0); 1-palmitoylglycerol 3-phosphate; 2-MLCL(16:0/16:0/16:0/0:0); CDP-DG(12:0/18:1(11Z)); CDP-DG(18:1(9Z)/20:0); CL(12:0/18:1(11Z)/18:1(9Z)/20:0); Coenzyme A; Cytidine monophosphate; Cytidine triphosphate; Glycerol 3-phosphate; Glycerone phosphate; Hydrogen Ion; NADP; NADPH; PA(12:0/18:1(11Z)); PG(12:0/18:1(11Z)); PGP(12:0/18:1(11Z)); Palmityl-CoA; Phosphate; Pyrophosphate; Water

Steps:
1. Hydrogen Ion + Glycerone phosphate + NADPH => NADP + Glycerol 3-phosphate
2. (2E)-Hexadecenoyl-CoA + Glycerol 3-phosphate => Coenzyme A + 1-palmitoylglycerol 3-phosphate; catalysed by Glycerol-3-phosphate O-acyltransferase (GPT2, SCT1)
3. Palmityl-CoA + 1-palmitoylglycerol 3-phosphate => Coenzyme A + PA(12:0/18:1(11Z)); catalysed by oleoyl-CoA: lysophosphatidate acyltransferase (LOA1, ALE1, TGL4, SLC1, TGL5)
4. Transport: PA(12:0/18:1(11Z)) [Mitochondrial Outer Membrane] => PA(12:0/18:1(11Z)) [Inner Membrane]; transporter: Ups1/Mdm35p heterodimer (UPS1, MDM35)
5. Transport: PA(12:0/18:1(11Z)) [Endoplasmic Reticulum] => PA(12:0/18:1(11Z)) [Mitochondrial Outer Membrane]; transporter: ERMES COMPLEX (MMM1, MDM12, MDM10, MDM34)
6. PA(12:0/18:1(11Z)) + Cytidine triphosphate + Hydrogen Ion => CDP-DG(12:0/18:1(11Z)) + Pyrophosphate; catalysed by Phosphatidate cytidylyltransferase (CDS1, TAM41); EC 2.7.7.41
7. CDP-DG(12:0/18:1(11Z)) + Glycerol 3-phosphate => Cytidine monophosphate + Hydrogen Ion + PGP(12:0/18:1(11Z)); catalysed by CDP-diacylglycerol--glycerol-3-phosphate 3-phosphatidyltransferase (PGS1); EC 2.7.8.5
8. Water + PGP(12:0/18:1(11Z)) => PG(12:0/18:1(11Z)) + Phosphate; catalysed by Phosphatidylglycerophosphatase GEP4, mitochondrial (GEP4); EC 3.1.3.27
9. CDP-DG(18:1(9Z)/20:0) + PG(12:0/18:1(11Z)) => Cytidine monophosphate + Hydrogen Ion + CL(12:0/18:1(11Z)/18:1(9Z)/20:0); catalysed by Cardiolipin synthase (CMP-forming) (CRD1); EC 2.7.8.41
10. CL(12:0/18:1(11Z)/18:1(9Z)/20:0) => CL(12:0/18:1(11Z)/18:1(9Z)/20:0) (the change is not specified)
11. CL(12:0/18:1(11Z)/18:1(9Z)/20:0) => 1-MLCL(0:0/16:0/16:0/16:0); catalysed by lipase Cldp1 (CENPK1137D_3078)
12. 1-MLCL(0:0/16:0/16:0/16:0) => 2-MLCL(16:0/16:0/16:0/0:0)
13. 2-MLCL(16:0/16:0/16:0/0:0) => 2-MLCL(16:0/16:0/16:0/0:0) (the change is not specified)
14. 2-MLCL(16:0/16:0/16:0/0:0) => CL(12:0/18:1(11Z)/18:1(9Z)/20:0); catalysed by transacylase Taz1p (CENPK1137D_1833)

References:
PMID 8196651, PMID 7961476, PMID 15210723, PMID 7476212, PMID 8789261, PMID 9169874, PMID 11544256, PMID 8196765, PMID 24374639, PMID 7608137, PMID 1332308, PMID 8972579, PMID 8203164